Diaphorobacter-nitroreducens (paromita98/RECONSTRUCTION-OF-GENOME-SCALE-METABOLIC-MODEL): 3-hydroxyquinaldate biosynthesis
Organism: Diaphorobacter nitroreducens
3 reactions and 1 gene.

reaction | equation | compartment | EC | gene rule | PMID
N-Formylanthranilate amidohydrolase | H2O + Formylanthranilate <=> H+ + Formate + Anthranilate | cytosol | 3.5.1.9 | NZ_CP016278_1_347479_346868 | -
N-Formyl-L-kynurenine amidohydrolase | H2O + N-Formylkynurenine <=> H+ + Formate + L-Kynurenine | cytosol | 3.5.1.9 | NZ_CP016278_1_347479_346868 | -
Aryl-formylamine amidohydrolase | H2O + 5-Hydroxy-N-formylkynurenine <=> H+ + Formate + 5-Hydroxykynurenine | cytosol | 3.5.1.9 | NZ_CP016278_1_347479_346868 | -